AGORA2 Escherichia coli O121 H19 str MT 2: Tryptophan metabolism
Organism: Escherichia coli O121 H19 str MT 2
11 reactions and 13 genes.

- 2 Acetyl-CoA <=> Acetoacetyl-CoA + CoA in the cytosol. Acetyl Coenzyme A C-Acetyltransferase (EC 2.3.1.9), encoded by (KES_RS0100030 or KES_RS0106145 or KES_RS0104370) or (KES_RS0104370 or KES_RS0112285 or KES_RS0100030 or KES_RS0106145). Rhea 21039; KEGG R00238; MetaNetX MNXR95194.
- chorismate + L-glutamine => anthranilate + L-glutamate + H+ + Pyruvate in the cytosol. anthranilate synthase (EC 4.1.3.27), encoded by 1078031.3.2265_2_5.peg or 1078031.3.2266_1.peg. MetaNetX MNXR32743.
- anthranilate + 5-Phospho-alpha-D-ribose 1-diphosphate => Diphosphate + N-(5-Phospho-D-ribosyl)anthranilate in the cytosol. anthranilate phosphoribosyltransferase (EC 2.4.2.18), encoded by 1078031.3.2265_2_5.peg. MetaNetX MNXR68365.
- N-(5-Phospho-D-ribosyl)anthranilate <=> 1-(2-Carboxyphenylamino)-1-deoxy-D-ribulose 5-phosphate in the cytosol. phosphoribosylanthranilate isomerase (EC 5.3.1.24), encoded by 1078031.3.2264_9_6.peg. MetaNetX MNXR4422.
- 1-(2-Carboxyphenylamino)-1-deoxy-D-ribulose 5-phosphate + H+ => C-(3-Indolyl)-glycerol 3-phosphate + CO2 + H2O in the cytosol. indole-3-glycerol-phosphate synthase (EC 4.1.1.48), encoded by 1078031.3.2264_9_6.peg. MetaNetX MNXR3091.
- C-(3-Indolyl)-glycerol 3-phosphate + L-serine => Glyceraldehyde 3-phosphate + H2O + L-tryptophan in the cytosol. tryptophan synthase (indoleglycerol phosphate) (EC 4.2.1.20), encoded by 1078031.3.2262_10.peg or 1078031.3.2263_11.peg. MetaNetX MNXR7565.
- C-(3-Indolyl)-glycerol 3-phosphate <=> Glyceraldehyde 3-phosphate + Indole in the cytosol. (1S,2R)-1-C-(indol-3-yl)glycerol 3-phosphate (EC 4.2.1.20), encoded by KES_RS0111185 and KES_RS0111180. MetaNetX MNXR9546.
- Indole + L-serine => H2O + L-tryptophan in the cytosol. tryptophan synthase (indole) (EC 4.2.1.122, 4.2.1.20), encoded by KES_RS0111185 and KES_RS0111180.
- O2 + L-tryptophan => CO2 + H2O + Indole-3-acetamide in the cytosol. Tryptophan 2-monooxygenase (EC 1.13.12.3), no gene assigned. MetaNetX MNXR7538.
- H2O + L-tryptophan => Indole + Ammonium + Pyruvate in the cytosol. Tryptophanase (L-tryptophan) irreversible, no gene assigned.
- chorismate + Ammonium => anthranilate + H2O + H+ + Pyruvate in the cytosol. anthranilate synthase 2 (EC 4.1.3.27), encoded by KES_RS0111200 and KES_RS0111195. MetaNetX MNXR81688.

Genes: KES_RS0100030, KES_RS0106145, KES_RS0104370, KES_RS0112285, 1078031.3.2265_2_5.peg, 1078031.3.2266_1.peg, KES_RS0111200, KES_RS0111195, 1078031.3.2264_9_6.peg, 1078031.3.2262_10.peg, 1078031.3.2263_11.peg, KES_RS0111185, KES_RS0111180